Carbon fixation pathways in prokaryotes in Helicobacter pylori (strain B38)
Subsystem of Path2Models BMID000000140862, a genome-scale metabolic model of Helicobacter pylori (strain B38). It holds 19 reactions and 33 genes.
The model assigns no subsystems; reactions are grouped by the KEGG pathway of their KEGG reaction, so a group may be only a fragment of its pathway. Arrows are two-way because the pipeline did not curate directions.

1. 2-oxoglutarate:ferredoxin oxidoreductase (decarboxylating) (MNXR3972_i), EC 1.2.7.3
   2 H(+) + CO(2) + 2 reduced ferredoxin + succinyl-CoA(5-) <=> CoA + 2 oxidized ferredoxin + 2-oxoglutarate  (intracellular)
   Genes: HELPY_0783 or HELPY_0784 or HELPY_0785 or HELPY_0786

2. Isocitrate:NADP+ oxidoreductase (decarboxylating) (MNXR31729_i), EC 1.1.1.42
   CO(2) + 2-oxoglutarate + NADPH <=> NADP(+) + isocitrate(3-)  (intracellular)
   Genes: HELPY_0025

3. isocitrate hydro-lyase (cis-aconitate-forming) (MNXR30609_i), EC 4.2.1.3
   H2O + cis-aconitate(3-) <=> isocitrate(3-)  (intracellular)
   Genes: HELPY_0585

4. 5,10-methylenetetrahydrofolate:NADP+ oxidoreductase (MNXR3642_i), EC 1.5.1.5
   (6R)-5,10-methylenetetrahydrofolate + NADP(+) <=> (6R)-5,10-methenyltetrahydrofolate + NADPH  (intracellular)
   Genes: HELPY_0799 or MetaCyc_GJAG_784_MONOMER

5. 5,10-Methenyltetrahydrofolate 5-hydrolase (decyclizing) (MNXR3641_i), EC 3.5.4.9, 6.3.4.3
   H2O + (6R)-5,10-methenyltetrahydrofolate <=> H(+) + 10-formyltetrahydrofolate(2-)  (intracellular)
   Genes: HELPY_0799

6. Formate:tetrahydrofolate ligase (ADP-forming) (MNXR2319_i), EC 3.5.4.9, 6.3.4.3
   ATP + formate + (6S)-5,6,7,8-tetrahydrofolate <=> 10-formyltetrahydrofolate(2-) + ADP + phosphate  (intracellular)

7. pyruvate:ferredoxin 2-oxidoreductase (CoA-acetylating) (MNXR56605_i), EC 1.2.7.-, 1.2.7.1
   H(+) + CO(2) + reduced ferredoxin + acetyl-CoA(4-) <=> CoA + oxidized ferredoxin + pyruvate  (intracellular)
   Genes: HELPY_1077 or HELPY_1078 or HELPY_1079 or HELPY_1081 or MetaCyc_GJAG_1062_MONOMER or MetaCyc_GJAG_1063_MONOMER or MetaCyc_GJAG_1064_MONOMER or MetaCyc_GJAG_1065_MONOMER

8. ATP:pyruvate,water phosphotransferase (MNXR4414_i), EC 2.7.9.2
   H2O + pyruvate + ATP <=> 2 H(+) + AMP + phosphoenolpyruvate + phosphate  (intracellular)
   Genes: HELPY_0120 or MetaCyc_GJAG_123_MONOMER

9. citrate hydro-lyase (cis-aconitate-forming) (MNXR443_i), EC 4.2.1.3, 4.2.1.4
   H2O + cis-aconitate(3-) <=> citrate  (intracellular)
   Genes: HELPY_0585 or MetaCyc_GJAG_574_MONOMER

10. acetyl-CoA:oxaloacetate C-acetyltransferase [(pro-S)-carboxymethyl-forming, ADP-phosphorylating] (MNXR389_i), EC 2.3.3.8, 4.1.3.6
   CoA + citrate + ATP <=> acetyl-CoA(4-) + oxaloacetate + ADP + phosphate  (intracellular)
   Genes: HELPY_0024

11. Acetate:CoA ligase (AMP-forming) (MNXR453_i), EC 6.2.1.1
   diphosphate(3-) + AMP + acetyl-CoA(4-) <=> CoA + acetate + ATP  (intracellular)
   Genes: HELPY_0405

12. ATP:acetate phosphotransferase (MNXR390_i), EC 2.7.2.1, 2.7.2.15
   acetyl phosphate(2-) + ADP <=> acetate + ATP  (intracellular)

13. Acetyl-CoA:acetyl-CoA C-acetyltransferase (MNXR341_i), EC 2.3.1.16, 2.3.1.9
   CoA + acetoacetyl-CoA(4-) <=> 2 acetyl-CoA(4-)  (intracellular)
   Genes: HELPY_0683

14. acetyl-CoA:phosphate acetyltransferase (MNXR4502_i), EC 2.3.1.8
   CoA + acetyl phosphate(2-) <=> acetyl-CoA(4-) + phosphate  (intracellular)
   Genes: HELPY_0889 or MetaCyc_GJAG_873_MONOMER

15. Acetyl-CoA:carbon-dioxide ligase (ADP-forming) (MNXR358_i), EC 6.4.1.2
   H(+) + malonyl-CoA(5-) + ADP + phosphate <=> acetyl-CoA(4-) + ATP + bicarbonate  (intracellular)
   Genes: HELPY_0819 or HELPY_0936 or HELPY_1054 or HELPY_1055

16. (S)-malate:NAD+ oxidoreductase (MNXR3464_i), EC 1.1.1.299, 1.1.1.37, 1.1.1.38
   H(+) + NADH(2-) + oxaloacetate <=> NAD(+) + (S)-malate  (intracellular)

17. (S)-malate hydro-lyase (fumarate-forming) (MNXR2338_i), EC 4.2.1.2
   H2O + fumarate(2-) <=> (S)-malate  (intracellular)
   Genes: HELPY_1301 or MetaCyc_GJAG_1286_MONOMER

18. 5-methyltetrahydrofolate:NAD+ oxidoreductase (MNXR3644_i), EC 1.5.1.20
   H(+) + NADH(2-) + (6R)-5,10-methylenetetrahydrofolate <=> 5-methyltetrahydrofolate(2-) + NAD(+)  (intracellular)

19. Succinate:(acceptor) oxidoreductase (MNXR55430_i), EC 1.3.5.1, 1.3.99.1
   H(+) + succinate(2-) + FAD <=> H(+) + FADH2 + fumarate(2-)  (intracellular)
   Genes: HELPY_0194 or HELPY_0195 or HELPY_0196

Genes: HELPY_1077, HELPY_1078, HELPY_1079, HELPY_1081, MetaCyc_GJAG_1062_MONOMER, MetaCyc_GJAG_1063_MONOMER, MetaCyc_GJAG_1064_MONOMER, MetaCyc_GJAG_1065_MONOMER, HELPY_0405, HELPY_0783, HELPY_0784, HELPY_0785, HELPY_0786, HELPY_1301, MetaCyc_GJAG_1286_MONOMER, HELPY_0585, MetaCyc_GJAG_574_MONOMER, HELPY_0683, HELPY_0889, MetaCyc_GJAG_873_MONOMER, HELPY_0025, HELPY_0120, MetaCyc_GJAG_123_MONOMER, HELPY_0819, HELPY_0936, HELPY_1054, HELPY_1055, HELPY_0194, HELPY_0195, HELPY_0196, HELPY_0799, MetaCyc_GJAG_784_MONOMER, HELPY_0024